Pyrimidine synthesis in Bifidobacterium breve UCC2003 (NCIMB8807)
Subsystem of AGORA 1.03 Bifidobacterium breve UCC2003 (NCIMB8807), a genome-scale metabolic model of Bifidobacterium breve UCC2003 (NCIMB8807). It holds 11 reactions and 17 genes.

1. Carbamoyl-Phosphate Synthase (Glutamine-Hydrolysing), EC 6.3.5.5
   2 ATP + L-glutamine + H2O + Bicarbonate → 2 ADP + Carbamoyl phosphate + L-glutamate(1-) + 2 H+ + phosphate  (cytosol)
   Genes: 326426.7.peg.703 and 326426.7.peg.704

2. aspartate carbamoyltransferase, EC 2.1.3.2
   L-aspartate(1-) + Carbamoyl phosphate → N-Carbamoyl-L-aspartate + H+ + phosphate  (cytosol)
   Genes: 326426.7.peg.1062

3. Dihydroorotase, EC 3.5.2.3
   (S)-dihydroorotate + H2O ⇌ N-Carbamoyl-L-aspartate + H+  (cytosol)
   Genes: 326426.7.peg.1064

4. CTP Synthase (Glutamine), EC 6.3.4.2
   ATP + L-glutamine + H2O + UTP → ADP + CTP + L-glutamate(1-) + 2 H+ + phosphate  (cytosol)
   Genes: 326426.7.peg.995

5. dihydoorotic acid dehydrogenase (quinone8)
   (S)-dihydroorotate + Ubiquinone-8 → Orotate + Ubiquinol-8  (cytosol)
   Genes: (326426.7.peg.547 or 326426.7.peg.1910) or (326426.7.peg.1066 and 326426.7.peg.1067)

6. Orotidine-5-phosphate pyrophosphate phosphoribosyltransferase
   Orotate + 5-Phospho-alpha-D-ribose 1-diphosphate → Orotidine 5-phosphate + Diphosphate  (cytosol)
   Genes: 326426.7.peg.1068

7. Orotidine-5-Phosphate Decarboxylase, EC 4.1.1.23
   H+ + Orotidine 5-phosphate → CO2 + UMP  (cytosol)
   Genes: 326426.7.peg.1065 or 326426.7.peg.705

8. dihydroorotic acid (menaquinone-8)
   (S)-dihydroorotate + Menaquinone 8 → Menaquinol 8 + Orotate  (cytosol)
   Genes: (326426.7.peg.1066 and 326426.7.peg.1067) or 326426.7.peg.1910 or 326426.7.peg.547

9. Fumarate dependent DHORD, EC 1.3.98.1
   (S)-dihydroorotate + Fumarate → Orotate + Succinate  (cytosol)

10. (S)-Dihydroorotateoxygen oxidoreductase, EC 1.3.99.11
   (S)-dihydroorotate + O2 → Hydrogen peroxide + Orotate  (cytosol)
   Genes: (326426.7.peg.547 or 326426.7.peg.1910) or (326426.7.peg.1066 and 326426.7.peg.1067)

11. yUMP synthetase
   alpha-D-Ribose 5-phosphate + uracil ⇌ H2O + Pseudouridine 5-phosphate  (cytosol)
   Genes: (326426.7.peg.1747 and 326426.7.peg.1739) or (326426.7.peg.584 and 326426.7.peg.1410 and 326426.7.peg.1115)